Valine, leucine, and isoleucine metabolism in an organism or community that the file does not name
Subsystem of SRR9275515.asm1 (Gibbons-Lab/2021_microbiome_course_data), a genome-scale metabolic model of an organism or community that the file does not name. It holds 18 reactions and 17 genes.
The model file names no subsystems; reactions are grouped by the subsystem or pathway that their identifiers have in BiGG, VMH, KEGG or MetaCyc, so a group may be only a fragment of its pathway.

1. Dihydroxy-acid dehydratase (2,3-dihydroxy-3-methylbutanoate), EC 4.2.1.9
   (R)-2,3-Dihydroxy-3-methylbutanoate => 3-Methyl-2-oxobutanoate + H2O  (cytosol)
   Genes: k141_26_85
   Rhea 24809, 24810; KEGG R04441; MetaNetX MNXR97358

2. 2-isopropylmalate synthase, EC 2.3.3.13
   3-Methyl-2-oxobutanoate + Acetyl-CoA + H2O => 3-Carboxy-3-hydroxy-4-methylpentanoate + Coenzyme A + H+  (cytosol)
   Genes: k141_24_158
   Rhea 21524, 21525; KEGG R01213; MetaNetX MNXR100879

3. 2-isopropylmalate hydratase, EC 4.2.1.33
   2-Isopropylmaleate + H2O <=> 3-Carboxy-3-hydroxy-4-methylpentanoate  (cytosol)
   Genes: k141_28_70 or k141_28_71 or (k141_28_70 and k141_28_71)
   Rhea 16293, 16294; KEGG R03968; MetaNetX MNXR100826

4. Valine transaminase, EC 2.6.1.42, 2.6.1.6
   2-Oxoglutarate + L-Valine <=> 3-Methyl-2-oxobutanoate + L-Glutamate  (cytosol)
   Genes: k141_12_94 or k141_26_361
   Rhea 24813, 24814; KEGG R01214; MetaNetX MNXR96230

5. Valine-pyruvate aminotransferase, EC 2.6.1.66
   3-Methyl-2-oxobutanoate + L-Alanine <=> Pyruvate + L-Valine  (cytosol)
   Genes: k141_27_316
   Rhea 22912, 22913; KEGG R01215; MetaNetX MNXR105217

6. 2-aceto-2-hydroxybutanoate synthase, EC 2.2.1.6
   2-Oxobutanoate + H+ + Pyruvate => (S)-2-Aceto-2-hydroxybutanoate + CO2  (cytosol)
   Genes: k141_28_32 or k141_28_33 or (k141_28_32 and k141_28_33)
   Rhea 27654, 27655; KEGG R08648; MetaNetX MNXR95260

7. Ketol-acid reductoisomerase (2-Acetolactate), EC 1.1.1.86
   (S)-2-Aceto-2-hydroxybutanoate + H+ + Nicotinamide adenine dinucleotide phosphate - reduced <=> (R)-2,3-Dihydroxy-3-methylpentanoate + Nicotinamide adenine dinucleotide phosphate  (cytosol)
   Genes: k141_24_93 or k141_24_94
   Rhea 13493, 13494; MetaNetX MNXR100902

8. Dihydroxy-acid dehydratase (2,3-dihydroxy-3-methylpentanoate), EC 4.2.1.9
   (R)-2,3-Dihydroxy-3-methylpentanoate => (S)-3-Methyl-2-oxopentanoate + H2O  (cytosol)
   Genes: k141_26_85
   Rhea 27694, 27695; KEGG R05070; MetaNetX MNXR97359

9. Isoleucine transaminase, EC 2.6.1.42
   2-Oxoglutarate + L-Isoleucine <=> (S)-3-Methyl-2-oxopentanoate + L-Glutamate  (cytosol)
   Genes: k141_12_94 or k141_24_84
   Rhea 24801, 24802; KEGG R02199; MetaNetX MNXR96228

10. Leucine transaminase, EC 2.6.1.42, 2.6.1.6, 2.6.1.67
   2-Oxoglutarate + L-Leucine <=> 4-Methyl-2-oxopentanoate + L-Glutamate  (cytosol)
   Genes: k141_12_94 or k141_24_84
   Rhea 18321, 18322; KEGG R01090; MetaNetX MNXR96229

11. Acetolactate synthase, EC 2.2.1.6
   H+ + 2 Pyruvate => (S)-2-Acetolactate + CO2  (cytosol)
   Genes: k141_28_32 or k141_28_33 or (k141_28_32 and k141_28_33)
   Rhea 25249, 25250; KEGG R00226; MetaNetX MNXR95271

12. Ketol-acid reductoisomerase (2,3-dihydroxy-3-methylbutanoate), EC 1.1.1.383, 1.1.1.86
   (R)-2,3-Dihydroxy-3-methylbutanoate + Nicotinamide adenine dinucleotide phosphate <=> (S)-2-Acetolactate + H+ + Nicotinamide adenine dinucleotide phosphate - reduced  (cytosol)
   Genes: k141_24_93 or k141_24_94
   Rhea 22068, 22069; KEGG R04439; MetaNetX MNXR97523

13. IBHH
   2 methylbutyraldehyde + Nicotinamide adenine dinucleotide - reduced <=> H+ + Isobutanol + Nicotinamide adenine dinucleotide  (cytosol)
   Genes: k141_26_223 or k141_26_297

14. 3-isopropylmalate dehydrogenase, EC 1.1.1.85
   3-Carboxy-2-hydroxy-4-methylpentanoate + Nicotinamide adenine dinucleotide => 3-Carboxy-4-methyl-2-oxopentanoate + H+ + Nicotinamide adenine dinucleotide - reduced  (cytosol)
   Genes: k141_32_51
   Rhea 10892, 10893; KEGG R04426; MetaNetX MNXR100878

15. 2-Oxo-4-methyl-3-carboxypentanoate decarboxylation, EC 1.1.1.85
   3-Carboxy-4-methyl-2-oxopentanoate + H+ => 4-Methyl-2-oxopentanoate + CO2  (cytosol)
   Genes: k141_32_51 (can also be spontaneous)
   Rhea 25078, 25079; KEGG R01652; MetaNetX MNXR102180

16. 3-isopropylmalate dehydratase, EC 4.2.1.33
   3-Carboxy-2-hydroxy-4-methylpentanoate <=> 2-Isopropylmaleate + H2O  (cytosol)
   Genes: k141_28_70 or k141_28_71 or (k141_28_70 and k141_28_71)
   Rhea 10676, 10677; KEGG R04001; MetaNetX MNXR100827

17. L-threonine deaminase, EC 4.3.1.19
   L-Threonine => 2-Oxobutanoate + Ammonium  (cytosol)
   Genes: k141_28_32 or k141_28_33 or k141_29_5 or k141_8_2
   Rhea 22108, 22109; KEGG R00996; MetaNetX MNXR104714

18. Isoleucine biosynthesi step i
   2-Oxobutanoate + Hydroxy ethyl Thiamin diphosphate => (S)-2-Aceto-2-hydroxybutanoate + Thiamine diphosphate  (cytosol)
   Genes: k141_28_32 or (k141_28_32 and k141_28_33)
   MetaNetX MNXR105294

Genes: k141_28_32, k141_28_33, k141_26_85, k141_26_223, k141_26_297, k141_12_94, k141_24_84, k141_32_51, k141_28_70, k141_28_71, k141_24_158, k141_24_93, k141_24_94, k141_29_5, k141_8_2, k141_26_361, k141_27_316